One subsystem of AGORA2 Escherichia coli EC1738, a genome-scale metabolic model of Escherichia coli EC1738, version 2.01: 205 reactions and 77 genes (part 2 of 2).

104. anteisoheptadecanoyl-phosphatidylserine decarboxylase, EC 4.1.1.65
   H+ + Phosphatidylserine (14-methyl-hexadecanoyl, anteiso-C17) -> CO2 + Phosphatidylethanolamine (14-methyl-hexadecanoyl, anteiso-C17)  (cytosol)
   Genes: ECEC1738_RS01210

105. isotetradecanoyl-glycerol-3-phosphate O-acyltransferase, EC 2.3.1.15
   Glycerol 3-phosphate + H+ + fa1coa,Iso-C14:0 CoA Isotetradecanoyl-CoA -> 1-isotetradecanoyl-sn-glycerol 3-phosphate (12-methyl-tridecanoyl, iso-C14) + CoA  (cytosol)
   Genes: (WP_001272796.1 or ECEC1738_RS01915) or (ECEC1738_RS17755 and ECEC1738_RS06435)

106. isotetradecanoyl-1-acylglycerol-3-phosphate O-acyltransferase, EC 2.3.1.51
   1-isotetradecanoyl-sn-glycerol 3-phosphate (12-methyl-tridecanoyl, iso-C14) + fa1coa,Iso-C14:0 CoA Isotetradecanoyl-CoA -> CoA + H+ + 1,2-diisotetradecanoyl-sn-glycerol 3-phosphate (12-methyl-tridecanoyl, iso-C14)  (cytosol)
   Genes: ECEC1738_RS06625 or WP_001302735.1 or WP_000965712.1

107. isotetradecanoyl-phosphatidate cytidylyltransferase, EC 2.7.7.41
   CTP + H+ + 1,2-diisotetradecanoyl-sn-glycerol 3-phosphate (12-methyl-tridecanoyl, iso-C14) -> CDP-1,2-diisotetradecanoylglycerol (12-methyl-tridecanoyl, iso-C14) + Diphosphate  (cytosol)
   Genes: ECEC1738_RS23200 or ECEC1738_RS15545 or WP_000922446.1 or WP_000890958.1

108. isotetradecanoyl-CDPdiacylglycerolsn-glycerol-3-phosphate 3-phosphatidyltransferase, EC 2.7.8.5
   CDP-1,2-diisotetradecanoylglycerol (12-methyl-tridecanoyl, iso-C14) + Glycerol 3-phosphate -> CMP + H+ + Phosphatidylglycerophosphate (12-methyltridecanoyl, iso-C14)  (cytosol)
   Genes: ECEC1738_RS12880 or WP_001160187.1 or ECEC1738_RS15550

109. isotetradecanoyl-Phosphatidylglycerophosphate phosphohydrolase, EC 3.1.3.27
   H2O + Phosphatidylglycerophosphate (12-methyltridecanoyl, iso-C14) -> Phosphatidylglycerol (12-methyltridecanoyl, iso-C14) + phosphate  (cytosol)
   Genes: (WP_000154043.1 or ECEC1738_RS21620) or (ECEC1738_RS16105 or WP_001256538.1)

110. isotetradecanoyl-CDPdiacylglycerol-serine O-phosphatidyltransferase, EC 2.7.8.8
   CDP-1,2-diisotetradecanoylglycerol (12-methyl-tridecanoyl, iso-C14) + L-serine -> CMP + H+ + Phosphatidylserine (12-methyl-tridecanoyl, iso-C14)  (cytosol)
   Genes: ECEC1738_RS08885

111. isotetradecanoyl-phosphatidylserine decarboxylase, EC 4.1.1.65
   H+ + Phosphatidylserine (12-methyl-tridecanoyl, iso-C14) -> CO2 + Phosphatidylethanolamine (12-methyl-tridecanoyl, iso-C14)  (cytosol)
   Genes: ECEC1738_RS01210

112. isopentadecanoyl-glycerol-3-phosphate O-acyltransferase, EC 2.3.1.15
   Glycerol 3-phosphate + H+ + fa3coa,Iso-C15:0 CoA Isopentadecanoyl-CoA -> 1-isopentadecanoyl-sn-glycerol 3-phosphate (13-methyl-tetradecanoyl, iso-C15) + CoA  (cytosol)
   Genes: (ECEC1738_RS01915 or WP_001272796.1) or (ECEC1738_RS17755 and ECEC1738_RS06435)

113. isopentadecanoyl-1-acylglycerol-3-phosphate O-acyltransferase, EC 2.3.1.51
   1-isopentadecanoyl-sn-glycerol 3-phosphate (13-methyl-tetradecanoyl, iso-C15) + fa3coa,Iso-C15:0 CoA Isopentadecanoyl-CoA -> CoA + H+ + 1,2-diisopentadecanoyl-sn-glycerol 3-phosphate (13-methyl-tetradecanoyl, iso-C15)  (cytosol)
   Genes: WP_001302735.1 or ECEC1738_RS06625 or WP_000965712.1

114. isopentadecanoyl-phosphatidate cytidylyltransferase, EC 2.7.7.41
   CTP + H+ + 1,2-diisopentadecanoyl-sn-glycerol 3-phosphate (13-methyl-tetradecanoyl, iso-C15) -> CDP-1,2-diisopentadecanoylglycerol (13-methyl-tetradecanoyl, iso-C15) + Diphosphate  (cytosol)
   Genes: ECEC1738_RS23200 or ECEC1738_RS15545 or WP_000922446.1 or WP_000890958.1

115. isopentadecanoyl-CDPdiacylglycerolsn-glycerol-3-phosphate 3-phosphatidyltransferase, EC 2.7.8.5
   CDP-1,2-diisopentadecanoylglycerol (13-methyl-tetradecanoyl, iso-C15) + Glycerol 3-phosphate -> CMP + H+ + Phosphatidylglycerophosphate (13-methyltetradecanoyl, iso-C15)  (cytosol)
   Genes: ECEC1738_RS12880 or ECEC1738_RS15550 or WP_001160187.1

116. isopentadecanoyl-Phosphatidylglycerophosphate phosphohydrolase, EC 3.1.3.27
   H2O + Phosphatidylglycerophosphate (13-methyltetradecanoyl, iso-C15) -> Phosphatidylglycerol (13-methyltetradecanoyl, iso-C15) + phosphate  (cytosol)
   Genes: (WP_000154043.1 or ECEC1738_RS21620) or (ECEC1738_RS16105 or WP_001256538.1)

117. isopentadecanoyl-CDPdiacylglycerol-serine O-phosphatidyltransferase, EC 2.7.8.8
   CDP-1,2-diisopentadecanoylglycerol (13-methyl-tetradecanoyl, iso-C15) + L-serine -> CMP + H+ + Phosphatidylserine (13-methyl-tetradecanoyl, iso-C15)  (cytosol)
   Genes: ECEC1738_RS08885

118. isopentadecanoyl-phosphatidylserine decarboxylase, EC 4.1.1.65
   H+ + Phosphatidylserine (13-methyl-tetradecanoyl, iso-C15) -> CO2 + Phosphatidylethanolamine (13-methyl-tetradecanoyl, iso-C15)  (cytosol)
   Genes: ECEC1738_RS01210

119. isohexadecanoyl-glycerol-3-phosphate O-acyltransferase, EC 2.3.1.15
   Glycerol 3-phosphate + H+ + fa6coa,Iso-C16:0 CoA Isohexadecanoyl-CoA -> 1-isohexadecanoyl-sn-glycerol 3-phosphate (14-methyl-pentadecanoyl, iso-C16) + CoA  (cytosol)
   Genes: (ECEC1738_RS01915 or WP_001272796.1) or (ECEC1738_RS17755 and ECEC1738_RS06435)

120. isohexadecanoyl-1-acylglycerol-3-phosphate O-acyltransferase, EC 2.3.1.51
   1-isohexadecanoyl-sn-glycerol 3-phosphate (14-methyl-pentadecanoyl, iso-C16) + fa6coa,Iso-C16:0 CoA Isohexadecanoyl-CoA -> CoA + H+ + 1,2-diisohexadecanoyl-sn-glycerol 3-phosphate (14-methyl-pentadecanoyl, iso-C16)  (cytosol)
   Genes: ECEC1738_RS06625 or WP_001302735.1 or WP_000965712.1

121. isohexadecanoyl-phosphatidate cytidylyltransferase, EC 2.7.7.41
   CTP + H+ + 1,2-diisohexadecanoyl-sn-glycerol 3-phosphate (14-methyl-pentadecanoyl, iso-C16) -> CDP-1,2-diisohexadecanoylglycerol (14-methyl-pentadecanoyl, iso-C16) + Diphosphate  (cytosol)
   Genes: ECEC1738_RS23200 or WP_000922446.1 or ECEC1738_RS15545 or WP_000890958.1

122. isohexadecanoyl-CDPdiacylglycerolsn-glycerol-3-phosphate 3-phosphatidyltransferase, EC 2.7.8.5
   CDP-1,2-diisohexadecanoylglycerol (14-methyl-pentadecanoyl, iso-C16) + Glycerol 3-phosphate -> CMP + H+ + Phosphatidylglycerophosphate (14-methylpentadecanoyl, iso-C16)  (cytosol)
   Genes: ECEC1738_RS12880 or WP_001160187.1 or ECEC1738_RS15550

123. isohexadecanoyl-Phosphatidylglycerophosphate phosphohydrolase, EC 3.1.3.27
   H2O + Phosphatidylglycerophosphate (14-methylpentadecanoyl, iso-C16) -> Phosphatidylglycerol (14-methylpentadecanoyl, iso-C16) + phosphate  (cytosol)
   Genes: (WP_000154043.1 or ECEC1738_RS21620) or (ECEC1738_RS16105 or WP_001256538.1)

124. isohexadecanoyl-CDPdiacylglycerol-serine O-phosphatidyltransferase, EC 2.7.8.8
   CDP-1,2-diisohexadecanoylglycerol (14-methyl-pentadecanoyl, iso-C16) + L-serine -> CMP + H+ + Phosphatidylserine (14-methyl-pentadecanoyl, iso-C16)  (cytosol)
   Genes: ECEC1738_RS08885

125. isohexadecanoyl-phosphatidylserine decarboxylase, EC 4.1.1.65
   H+ + Phosphatidylserine (14-methyl-pentadecanoyl, iso-C16) -> CO2 + Phosphatidylethanolamine (14-methyl-pentadecanoyl, iso-C16)  (cytosol)
   Genes: ECEC1738_RS01210

126. isoheptadecanoyl-glycerol-3-phosphate O-acyltransferase, EC 2.3.1.15
   Glycerol 3-phosphate + fa11coa, Iso-C17:0 CoA Isoheptadecanoyl-CoA -> 1-isoheptadecanoyl-sn-glycerol 3-phosphate (15-methyl-hexadecanoyl, iso-C17) + CoA  (cytosol)
   Genes: (ECEC1738_RS01915 or WP_001272796.1) or (ECEC1738_RS17755 and ECEC1738_RS06435)

127. isoheptadecanoyl-1-acylglycerol-3-phosphate O-acyltransferase, EC 2.3.1.51
   1-isoheptadecanoyl-sn-glycerol 3-phosphate (15-methyl-hexadecanoyl, iso-C17) + fa11coa, Iso-C17:0 CoA Isoheptadecanoyl-CoA -> CoA + 1,2-diisoheptadecanoyl-sn-glycerol 3-phosphate (15-methyl-hexadecanoyl, iso-C17)  (cytosol)
   Genes: WP_000965712.1 or WP_001302735.1 or ECEC1738_RS06625

128. isoheptadecanoyl-phosphatidate cytidylyltransferase, EC 2.7.7.41
   CTP + H+ + 1,2-diisoheptadecanoyl-sn-glycerol 3-phosphate (15-methyl-hexadecanoyl, iso-C17) -> CDP-1,2-diisoheptadecanoylglycerol (15-methyl-hexadecanoyl, iso-C17) + Diphosphate  (cytosol)
   Genes: ECEC1738_RS23200 or ECEC1738_RS15545 or WP_000922446.1 or WP_000890958.1

129. isoheptadecanoyl-CDPdiacylglycerolsn-glycerol-3-phosphate 3-phosphatidyltransferase, EC 2.7.8.5
   CDP-1,2-diisoheptadecanoylglycerol (15-methyl-hexadecanoyl, iso-C17) + Glycerol 3-phosphate -> CMP + H+ + Phosphatidylglycerophosphate (15-methyl-hexadecanoyl, iso-C17)  (cytosol)
   Genes: ECEC1738_RS12880 or ECEC1738_RS15550 or WP_001160187.1

130. isoheptadecanoyl-Phosphatidylglycerophosphate phosphohydrolase, EC 3.1.3.27
   H2O + Phosphatidylglycerophosphate (15-methyl-hexadecanoyl, iso-C17) -> Phosphatidylglycerol (15-methyl-hexadecanoyl, iso-C17) + phosphate  (cytosol)
   Genes: (ECEC1738_RS21620 or WP_000154043.1) or (ECEC1738_RS16105 or WP_001256538.1)

131. isoheptadecanoyl-CDPdiacylglycerol-serine O-phosphatidyltransferase, EC 2.7.8.8
   CDP-1,2-diisoheptadecanoylglycerol (15-methyl-hexadecanoyl, iso-C17) + L-serine -> CMP + H+ + Phosphatidylserine (15-methyl-hexadecanoyl, iso-C17)  (cytosol)
   Genes: ECEC1738_RS08885

132. isoheptadecanoyl-phosphatidylserine decarboxylase, EC 4.1.1.65
   H+ + Phosphatidylserine (15-methyl-hexadecanoyl, iso-C17) -> CO2 + Phosphatidylethanolamine (15-methyl-hexadecanoyl, iso-C17)  (cytosol)
   Genes: ECEC1738_RS01210

133. Glycerol-3-Phosphate Dehydrogenase (NAD), EC 1.1.1.94
   Glycerol 3-phosphate + NAD+ <-> Dihydroxyacetone phosphate + H+ + NADH  (cytosol)
   Genes: ECEC1738_RS07020 or ECEC1738_RS07020

134. Alkaline Phosphatase, EC 3.1.3.1
   Dihydroxyacetone phosphate + H2O -> glycerone + phosphate  (cytosol)
   Genes: (ECEC1738_RS21810 or WP_001301493.1) or (WP_000114286.1 or WP_000985542.1)

135. Acyl-CoA:glycerone-phosphate O-acyltransferase
   Acyl coenzyme A + Dihydroxyacetone phosphate <-> 1-acylglycerone 3-phosphate(2-) + CoA + H+  (cytosol)
   Genes: ECEC1738_RS02095 or WP_001122786.1

136. glycerol-3-phosphate dehydrogenase (NADP), EC 1.1.1.94
   Glycerol 3-phosphate + NADP+ -> Dihydroxyacetone phosphate + H+ + NADPH  (cytosol)
   Genes: ECEC1738_RS07020 or ECEC1738_RS07020

137. glycerol-3-phosphate dehydrogenase (ubiquinone-8), EC 1.1.99.5
   Glycerol 3-phosphate + Ubiquinone-8 -> Dihydroxyacetone phosphate + Ubiquinol-8  (cytosol)
   Genes: WP_000448121.1

138. glycerol-3-phosphate dehydrogenase (menaquinone-8), EC 1.1.99.5
   Glycerol 3-phosphate + Menaquinone 8 -> Dihydroxyacetone phosphate + Menaquinol 8  (cytosol)
   Genes: ECEC1738_RS04760 or ((ECEC1738_RS10510 or WP_000857257.1) and (ECEC1738_RS10505 or WP_001209872.1))

139. glycerol-3-phosphate dehydrogenase (demethylmenaquinone-8), EC 1.1.99.5
   2-Demethylmenaquinone 8 + Glycerol 3-phosphate -> 2-Demethylmenaquinol 8 + Dihydroxyacetone phosphate  (cytosol)
   Genes: ECEC1738_RS04760 or ((WP_001209872.1 or ECEC1738_RS10505) and (ECEC1738_RS10510 or WP_000857257.1))

140. glycerol 3 phosphate dehydrogenase FAD irreversible
   FAD + Glycerol 3-phosphate -> Dihydroxyacetone phosphate + FADH2  (cytosol)
   Genes: (WP_001209872.1 or ECEC1738_RS10505) or ECEC1738_RS04760 or (ECEC1738_RS10510 or WP_000857257.1) or WP_000448121.1

141. Glycerol:NADP+ Oxidoreductase, EC 1.1.1.72
   Glycerol + NADP+ <-> D-Glyceraldehyde + H+ + NADPH  (cytosol)
   Genes: WP_001186359.1

142. Phosphatidylserine syntase (n-C14:0), EC 2.7.8.8
   CDP-1,2-ditetradecanoylglycerol + L-serine -> CMP + H+ + phosphatidylserine (ditetradecanoyl, n-C14:0)  (cytosol)
   Genes: ECEC1738_RS08885

143. Phosphatidylserine decarboxylase (n-C14:0), EC 4.1.1.65
   H+ + phosphatidylserine (ditetradecanoyl, n-C14:0) -> CO2 + phosphatidylethanolamine (ditetradecanoyl, n-C14:0)  (cytosol)
   Genes: ECEC1738_RS01210

144. N-Acyl-L-amino-acid amidohydrolase
   N-Acyl-L-amino acid + H2O <-> R total + H+ + L-2-Amino acid  (cytosol)
   Genes: WP_001277793.1

145. 6-carboxyhexanoate-CoA ligase, EC 6.2.1.14
   ATP + CoA + Pimelate -> AMP + Pimeloyl-CoA + Diphosphate  (cytosol)

146. diacylglycerol kinase (n-C12:0), EC 2.7.1.107
   1,2-Diacyl-sn-glycerol (didodecanoyl, n-C12:0) + ATP -> ADP + H+ + 1,2-didodecanoyl-sn-glycerol 3-phosphate  (cytosol)
   Genes: WP_000002907.1 or ECEC1738_RS01910 or WP_000024297.1 or ECEC1738_RS18350

147. diacylglycerol kinase (n-C14:0), EC 2.7.1.107
   1,2-Diacyl-sn-glycerol (ditetradecanoyl, n-C14:0) + ATP -> ADP + H+ + 1,2-ditetradecanoyl-sn-glycerol 3-phosphate  (cytosol)
   Genes: WP_000024297.1 or ECEC1738_RS18350 or WP_000002907.1 or ECEC1738_RS01910

148. diacylglycerol kinase (n-C14:1), EC 2.7.1.107
   1,2-Diacyl-sn-glycerol (ditetradec-7-enoyl, n-C14:1) + ATP -> ADP + H+ + 1,2-ditetradec-7-enoyl-sn-glycerol 3-phosphate  (cytosol)
   Genes: WP_000024297.1 or ECEC1738_RS18350 or WP_000002907.1 or ECEC1738_RS01910

149. diacylglycerol kinase (n-C16:0), EC 2.7.1.107
   1,2-Diacyl-sn-glycerol (dihexadecanoyl, n-C16:0) + ATP -> ADP + H+ + 1,2-dihexadecanoyl-sn-glycerol 3-phosphate  (cytosol)
   Genes: ECEC1738_RS18350 or WP_000024297.1 or ECEC1738_RS01910 or WP_000002907.1

150. diacylglycerol kinase (n-C16:1), EC 2.7.1.107
   1,2-Diacyl-sn-glycerol (dihexadec-9-enoyl, n-C16:1) + ATP -> ADP + H+ + 1,2-dihexadec-9-enoyl-sn-glycerol 3-phosphate  (cytosol)
   Genes: ECEC1738_RS18350 or WP_000024297.1 or ECEC1738_RS01910 or WP_000002907.1

151. diacylglycerol kinase (n-C18:0), EC 2.7.1.107
   1,2-Diacyl-sn-glycerol (dioctadecanoyl, n-C18:0) + ATP -> ADP + H+ + 1,2-dioctadecanoyl-sn-glycerol 3-phosphate  (cytosol)
   Genes: ECEC1738_RS01910 or WP_000002907.1 or ECEC1738_RS18350 or WP_000024297.1

152. diacylglycerol kinase (n-C18:1), EC 2.7.1.107
   1,2-Diacyl-sn-glycerol (dioctadec-11-enoyl, n-C18:1) + ATP -> ADP + H+ + 1,2-dioctadec-11-enoyl-sn-glycerol 3-phosphate  (cytosol)
   Genes: WP_000024297.1 or ECEC1738_RS18350 or WP_000002907.1 or ECEC1738_RS01910

153. Ethanolamine-Phosphate Cytidylyltransferase, EC 2.7.7.14
   (2-Aminoethyl)phosphonate + CTP + H+ -> CMP-2-aminoethylphosphonate + Diphosphate  (cytosol)
   Genes: ECEC1738_RS00270

154. Glycerophosphodiester Phosphodiesterase (Glycerophosphocholine), EC 3.1.4.2, 3.1.4.46
   sn-Glycero-3-phosphocholine + H2O -> Choline + Glycerol 3-phosphate + H+  (cytosol)
   Genes: (WP_000779084.1 or ECEC1738_RS04645 or WP_000073575.1) or ECEC1738_RS10520

155. Choline dehydrogenase (NADP)
   Choline + NADP+ <-> betaine aldehyde + H+ + NADPH  (cytosol)
   Genes: ECEC1738_RS24650 or ECEC1738_RS03780 or ECEC1738_RS16715 or ECEC1738_RS22080 or ECEC1738_RS15210

156. Phosphatidylcholine:Sterol O-Acyltransferase, EC 2.3.1.43
   cholesterol + Phosphatidylcholine -> lysophosphatidylcholine + cholesterol ester  (cytosol)
   Genes: WP_000118816.1 or ECEC1738_RS20390

157. Lysolecithin 2,3-acylmutase
   2-Acyl-Sn-Glycero-3-Phosphocholine <-> lysophosphatidylcholine  (cytosol)
   Genes: WP_000071140.1 or ECEC1738_RS05845

158. anteisoheptadecanoyl-Diacylglycerol kinase, EC 2.7.1.107
   1,2-Dianteisoheptadecanoyl-sn-glycerol + ATP -> ADP + H+ + 1,2-dianteisoheptadecanoyl-sn-glycerol 3-phosphate (14-methyl-hexadecanoyl, anteiso-C17)  (cytosol)
   Genes: ECEC1738_RS18350 or WP_000024297.1 or ECEC1738_RS01910 or WP_000002907.1

159. anteisopentadecanoyl-Diacylglycerol kinase, EC 2.7.1.107
   1,2-Dianteisopentadecanoyl-sn-glycerol + ATP -> ADP + H+ + 1,2-dianteisopentadecanoyl-sn-glycerol 3-phosphate (12-methyl-tetradecanoyl, anteiso-C15)  (cytosol)
   Genes: WP_000024297.1 or ECEC1738_RS18350 or WP_000002907.1 or ECEC1738_RS01910

160. isoheptadecanoyl-Diacylglycerol kinase, EC 2.7.1.107
   1,2-Diisoheptadecanoyl-sn-glycerol + ATP -> ADP + H+ + 1,2-diisoheptadecanoyl-sn-glycerol 3-phosphate (15-methyl-hexadecanoyl, iso-C17)  (cytosol)
   Genes: ECEC1738_RS01910 or WP_000002907.1 or ECEC1738_RS18350 or WP_000024297.1

161. isohexadecanoyl-Diacylglycerol kinase, EC 2.7.1.107
   1,2-Diisohexadecanoyl-sn-glycerol + ATP -> ADP + H+ + 1,2-diisohexadecanoyl-sn-glycerol 3-phosphate (14-methyl-pentadecanoyl, iso-C16)  (cytosol)
   Genes: WP_000002907.1 or ECEC1738_RS01910 or WP_000024297.1 or ECEC1738_RS18350

162. isopentadecanoyl-Diacylglycerol kinase, EC 2.7.1.107
   1,2-Diisopentadecanoyl-sn-glycerol + ATP -> ADP + H+ + 1,2-diisopentadecanoyl-sn-glycerol 3-phosphate (13-methyl-tetradecanoyl, iso-C15)  (cytosol)
   Genes: ECEC1738_RS01910 or WP_000002907.1 or ECEC1738_RS18350 or WP_000024297.1

163. isotetradecanoyl-Diacylglycerol kinase, EC 2.7.1.107
   1,2-Diisotetradecanoyl-sn-glycerol + ATP -> ADP + H+ + 1,2-diisotetradecanoyl-sn-glycerol 3-phosphate (12-methyl-tridecanoyl, iso-C14)  (cytosol)
   Genes: WP_000024297.1 or ECEC1738_RS18350 or WP_000002907.1 or ECEC1738_RS01910

164. Lysophospholipase L1 (2-acylglycerophosphoethanolamine, n-C12:0), EC 3.1.1.5
   1-Acyl-sn-glycero-3-phosphoethanolamine (n-C12:0) + H2O -> laurate + sn-Glycero-3-phosphoethanolamine + H+  (cytosol)
   Genes: ECEC1738_RS02725 or WP_000487652.1

165. Glycerophosphodiester phosphodiesterase (Glycerophosphoethanolamine), EC 3.1.4.46
   sn-Glycero-3-phosphoethanolamine + H2O -> Ethanolamine + Glycerol 3-phosphate + H+  (cytosol)
   Genes: (WP_000073575.1 or ECEC1738_RS04645 or WP_000779084.1) or ECEC1738_RS10520

166. Lysophospholipase L1 (2-acylglycerophosphoethanolamine, n-C14:0), EC 3.1.1.5
   1-Acyl-sn-glycero-3-phosphoethanolamine (n-C14:0) + H2O -> sn-Glycero-3-phosphoethanolamine + H+ + tetradecanoate (n-C14:0)  (cytosol)
   Genes: WP_000487652.1 or ECEC1738_RS02725

167. Lysophospholipase L1 (2-acylglycerophosphoethanolamine, n-C14:1), EC 3.1.1.5
   1-Acyl-sn-glycero-3-phosphoethanolamine (n-C14:1) + H2O -> sn-Glycero-3-phosphoethanolamine + H+ + tetradecenoate (n-C14:1)  (cytosol)
   Genes: ECEC1738_RS02725 or WP_000487652.1

168. Lysophospholipase L1 (2-acylglycerophosphoethanolamine, n-C16:0), EC 3.1.1.5
   1-Acyl-sn-glycero-3-phosphoethanolamine (n-C16:0) + H2O -> sn-Glycero-3-phosphoethanolamine + H+ + Hexadecanoate (n-C16:0)  (cytosol)
   Genes: WP_000487652.1 or ECEC1738_RS02725

169. Lysophospholipase L1 (2-acylglycerophosphoethanolamine, n-C16:1), EC 3.1.1.5
   1-Acyl-sn-glycero-3-phosphoethanolamine (n-C16:1) + H2O -> sn-Glycero-3-phosphoethanolamine + H+ + Hexadecenoate (n-C16:1)  (cytosol)
   Genes: ECEC1738_RS02725 or WP_000487652.1

170. Lysophospholipase L1 (2-acylglycerophosphoethanolamine, n-C18:0), EC 3.1.1.5
   1-Acyl-sn-glycero-3-phosphoethanolamine (n-C18:0) + H2O -> sn-Glycero-3-phosphoethanolamine + H+ + octadecanoate (n-C18:0)  (cytosol)
   Genes: WP_000487652.1 or ECEC1738_RS02725

171. Lysophospholipase L1 (2-acylglycerophosphoethanolamine, n-C18:1), EC 3.1.1.5
   1-Acyl-sn-glycero-3-phosphoethanolamine (n-C18:1) + H2O -> sn-Glycero-3-phosphoethanolamine + H+ + octadecenoate (n-C18:1)  (cytosol)
   Genes: WP_000487652.1 or ECEC1738_RS02725

172. Lysophospholipase L1 (2-acylglycerophosphoglycerol, n-C12:0), EC 3.1.1.5
   1-Acyl-sn-glycero-3-phosphoglycerol (n-C12:0) + H2O -> laurate + Glycerophosphoglycerol + H+  (cytosol)
   Genes: WP_000487652.1 or ECEC1738_RS02725

173. Glycerophosphodiester phosphodiesterase (Glycerophosphoglycerol), EC 3.1.4.46
   Glycerophosphoglycerol + H2O -> Glycerol 3-phosphate + Glycerol + H+  (cytosol)
   Genes: (ECEC1738_RS04645 or WP_000779084.1 or WP_000073575.1) or ECEC1738_RS10520

174. Lysophospholipase L1 (2-acylglycerophosphoglycerol, n-C14:0), EC 3.1.1.5
   1-Acyl-sn-glycero-3-phosphoglycerol (n-C14:0) + H2O -> Glycerophosphoglycerol + H+ + tetradecanoate (n-C14:0)  (cytosol)
   Genes: ECEC1738_RS02725 or WP_000487652.1

175. Lysophospholipase L1 (2-acylglycerophosphoglycerol, n-C14:1), EC 3.1.1.5
   1-Acyl-sn-glycero-3-phosphoglycerol (n-C14:1) + H2O -> Glycerophosphoglycerol + H+ + tetradecenoate (n-C14:1)  (cytosol)
   Genes: WP_000487652.1 or ECEC1738_RS02725

176. Lysophospholipase L1 (2-acylglycerophosphoglycerol, n-C16:0), EC 3.1.1.5
   1-Acyl-sn-glycero-3-phosphoglycerol (n-C16:0) + H2O -> Glycerophosphoglycerol + H+ + Hexadecanoate (n-C16:0)  (cytosol)
   Genes: ECEC1738_RS02725 or WP_000487652.1

177. Lysophospholipase L1 (2-acylglycerophosphoglycerol, n-C16:1), EC 3.1.1.5
   1-Acyl-sn-glycero-3-phosphoglycerol (n-C16:1) + H2O -> Glycerophosphoglycerol + H+ + Hexadecenoate (n-C16:1)  (cytosol)
   Genes: WP_000487652.1 or ECEC1738_RS02725

178. Lysophospholipase L1 (2-acylglycerophosphoglycerol, n-C18:0), EC 3.1.1.5
   1-Acyl-sn-glycero-3-phosphoglycerol (n-C18:0) + H2O -> Glycerophosphoglycerol + H+ + octadecanoate (n-C18:0)  (cytosol)
   Genes: WP_000487652.1 or ECEC1738_RS02725

179. Lysophospholipase L1 (2-acylglycerophosphoglycerol, n-C18:1), EC 3.1.1.5
   1-Acyl-sn-glycero-3-phosphoglycerol (n-C18:1) + H2O -> Glycerophosphoglycerol + H+ + octadecenoate (n-C18:1)  (cytosol)
   Genes: WP_000487652.1 or ECEC1738_RS02725

180. Lysophospholipase L2 (2-acylglycerophosphotidate, n-C12:0), EC 3.1.1.5
   2-dodecanoyl-sn-glycerol 3-phosphate + H2O -> laurate + Glycerol 3-phosphate + 2 H+  (cytosol)
   Genes: ECEC1738_RS02725 or WP_000487652.1

181. Lysophospholipase L2 (2-acylglycerophosphotidate, n-C14:0), EC 3.1.1.5
   2-tetradecanoyl-sn-glycerol 3-phosphate + H2O -> Glycerol 3-phosphate + 2 H+ + tetradecanoate (n-C14:0)  (cytosol)
   Genes: WP_000487652.1 or ECEC1738_RS02725

182. Lysophospholipase L2 (2-acylglycerophosphotidate, n-C14:1), EC 3.1.1.5
   2-tetradec-7-enoyl-sn-glycerol 3-phosphate + H2O -> Glycerol 3-phosphate + 2 H+ + tetradecenoate (n-C14:1)  (cytosol)
   Genes: WP_000487652.1 or ECEC1738_RS02725

183. Lysophospholipase L2 (2-acylglycerophosphotidate, n-C16:0), EC 3.1.1.5
   2-hexadecanoyl-sn-glycerol 3-phosphate + H2O -> Glycerol 3-phosphate + 2 H+ + Hexadecanoate (n-C16:0)  (cytosol)
   Genes: ECEC1738_RS02725 or WP_000487652.1

184. Lysophospholipase L2 (2-acylglycerophosphotidate, n-C16:1), EC 3.1.1.5
   2-hexadec-9-enoyl-sn-glycerol 3-phosphate + H2O -> Glycerol 3-phosphate + 2 H+ + Hexadecenoate (n-C16:1)  (cytosol)
   Genes: ECEC1738_RS02725 or WP_000487652.1

185. Lysophospholipase L2 (2-acylglycerophosphotidate, n-C18:0), EC 3.1.1.5
   2-octadecanoyl-sn-glycerol 3-phosphate + H2O -> Glycerol 3-phosphate + 2 H+ + octadecanoate (n-C18:0)  (cytosol)
   Genes: WP_000487652.1 or ECEC1738_RS02725

186. Lysophospholipase L2 (2-acylglycerophosphotidate, n-C18:1), EC 3.1.1.5
   2-octadec-11-enoyl-sn-glycerol 3-phosphate + H2O -> Glycerol 3-phosphate + 2 H+ + octadecenoate (n-C18:1)  (cytosol)
   Genes: WP_000487652.1 or ECEC1738_RS02725

187. Lysophospholipase L2 (2-acylglycerophosphoethanolamine, n-C12:0), EC 3.1.1.5
   2-Acyl-sn-glycero-3-phosphoethanolamine (n-C12:0) + H2O -> laurate + sn-Glycero-3-phosphoethanolamine + H+  (cytosol)
   Genes: WP_000487652.1 or ECEC1738_RS02725

188. Lysophospholipase L2 (2-acylglycerophosphoethanolamine, n-C14:0), EC 3.1.1.5
   2-Acyl-sn-glycero-3-phosphoethanolamine (n-C14:0) + H2O -> sn-Glycero-3-phosphoethanolamine + H+ + tetradecanoate (n-C14:0)  (cytosol)
   Genes: WP_000487652.1 or ECEC1738_RS02725

189. Lysophospholipase L2 (2-acylglycerophosphoethanolamine, n-C14:1), EC 3.1.1.5
   2-Acyl-sn-glycero-3-phosphoethanolamine (n-C14:1) + H2O -> sn-Glycero-3-phosphoethanolamine + H+ + tetradecenoate (n-C14:1)  (cytosol)
   Genes: ECEC1738_RS02725 or WP_000487652.1

190. Lysophospholipase L2 (2-acylglycerophosphoethanolamine, n-C16:0), EC 3.1.1.5
   2-Acyl-sn-glycero-3-phosphoethanolamine (n-C16:0) + H2O -> sn-Glycero-3-phosphoethanolamine + H+ + Hexadecanoate (n-C16:0)  (cytosol)
   Genes: ECEC1738_RS02725 or WP_000487652.1

191. Lysophospholipase L2 (2-acylglycerophosphoethanolamine, n-C16:1), EC 3.1.1.5
   2-Acyl-sn-glycero-3-phosphoethanolamine (n-C16:1) + H2O -> sn-Glycero-3-phosphoethanolamine + H+ + Hexadecenoate (n-C16:1)  (cytosol)
   Genes: WP_000487652.1 or ECEC1738_RS02725

192. Lysophospholipase L2 (2-acylglycerophosphoethanolamine, n-C18:0), EC 3.1.1.5
   2-Acyl-sn-glycero-3-phosphoethanolamine (n-C18:0) + H2O -> sn-Glycero-3-phosphoethanolamine + H+ + octadecanoate (n-C18:0)  (cytosol)
   Genes: ECEC1738_RS02725 or WP_000487652.1

193. Lysophospholipase L2 (2-acylglycerophosphoethanolamine, n-C18:1), EC 3.1.1.5
   2-Acyl-sn-glycero-3-phosphoethanolamine (n-C18:1) + H2O -> sn-Glycero-3-phosphoethanolamine + H+ + octadecenoate (n-C18:1)  (cytosol)
   Genes: ECEC1738_RS02725 or WP_000487652.1

194. Lysophospholipase L2 (2-acylglycerophosphoglycerol, n-C12:0), EC 3.1.1.5
   2-Acyl-sn-glycero-3-phosphoglycerol (n-C12:0) + H2O -> laurate + Glycerophosphoglycerol + H+  (cytosol)
   Genes: WP_000487652.1 or ECEC1738_RS02725

195. Lysophospholipase L2 (2-acylglycerophosphoglycerol, n-C14:0), EC 3.1.1.5
   2-Acyl-sn-glycero-3-phosphoglycerol (n-C14:0) + H2O -> Glycerophosphoglycerol + H+ + tetradecanoate (n-C14:0)  (cytosol)
   Genes: WP_000487652.1 or ECEC1738_RS02725

196. Lysophospholipase L2 (2-acylglycerophosphoglycerol, n-C14:1), EC 3.1.1.5
   2-Acyl-sn-glycero-3-phosphoglycerol (n-C14:1) + H2O -> Glycerophosphoglycerol + H+ + tetradecenoate (n-C14:1)  (cytosol)
   Genes: WP_000487652.1 or ECEC1738_RS02725

197. Lysophospholipase L2 (2-acylglycerophosphoglycerol, n-C16:0), EC 3.1.1.5
   2-Acyl-sn-glycero-3-phosphoglycerol (n-C16:0) + H2O -> Glycerophosphoglycerol + H+ + Hexadecanoate (n-C16:0)  (cytosol)
   Genes: ECEC1738_RS02725 or WP_000487652.1

198. Lysophospholipase L2 (2-acylglycerophosphoglycerol, n-C16:1), EC 3.1.1.5
   2-Acyl-sn-glycero-3-phosphoglycerol (n-C16:1) + H2O -> Glycerophosphoglycerol + H+ + Hexadecenoate (n-C16:1)  (cytosol)
   Genes: WP_000487652.1 or ECEC1738_RS02725

199. Lysophospholipase L2 (2-acylglycerophosphoglycerol, n-C18:0), EC 3.1.1.5
   2-Acyl-sn-glycero-3-phosphoglycerol (n-C18:0) + H2O -> Glycerophosphoglycerol + H+ + octadecanoate (n-C18:0)  (cytosol)
   Genes: ECEC1738_RS02725 or WP_000487652.1

200. Lysophospholipase L2 (2-acylglycerophosphoglycerol, n-C18:1), EC 3.1.1.5
   2-Acyl-sn-glycero-3-phosphoglycerol (n-C18:1) + H2O -> Glycerophosphoglycerol + H+ + octadecenoate (n-C18:1)  (cytosol)
   Genes: ECEC1738_RS02725 or WP_000487652.1

201. Serine-phosphoethanolamine ethanolaminephosphohydrolase
   H2O + Serine phosphoethanolamine <-> O-phosphonatoethanaminium(1-) + H+ + L-serine  (cytosol)
   Genes: ECEC1738_RS06540

202. Phosphoethanolamine Cytidyltransferase, EC 2.7.7.14
   CTP + O-phosphonatoethanaminium(1-) + H+ -> CDP-ethanolamine(1-) + Diphosphate  (cytosol)
   Genes: ECEC1738_RS00270

203. Alkyl Acylglycerol Phosphoethanolamine Transferase
   1-alkyl 2-acylglycerol + CDP-ethanolamine(1-) + H+ -> 1-alkyl 2-acylglycerol 3-phosphoethanolamine + CMP + H2O  (cytosol)
   Genes: WP_000964134.1 or ECEC1738_RS23615

204. S-Adenosyl-L-Methionine:Ethanolamine-Phosphate N-Methyltransferase, EC 2.1.1.103
   S-Adenosyl-L-methionine + O-phosphonatoethanaminium(1-) <-> N-methylethanolaminium phosphate(1-) + S-Adenosyl-L-homocysteine + H+  (cytosol)
   Genes: WP_000139115.1

205. CTP:N-methylethanolamine-phosphate cytidylyltransferase
   N-methylethanolaminium phosphate(1-) + CTP + H+ <-> CDP-N-methylethanolamine + Diphosphate  (cytosol)
   Genes: WP_000246158.1 or ECEC1738_RS08345

Subsystem: Glycerophospholipid metabolism